Phenylalanine, tyrosine and tryptophan biosynthesis in Yersinia pestis A1122
Subsystem of Path2Models BMID000000140738, a genome-scale metabolic model of Yersinia pestis A1122. It holds 31 reactions and 23 genes.
The model assigns no subsystems; reactions are grouped by the KEGG pathway of their KEGG reaction, so a group may be only a fragment of its pathway. Arrows are two-way because the pipeline did not curate directions.

1. L-serine hydro-lyase [adding 1-C-(indol-3-yl)glycerol 3-phosphate; L-tryptophan and glyceraldehyde-3-phosphate-forming] (MNXR5139_i), EC 4.2.1.20
   H2O + D-glyceraldehyde 3-phosphate + L-tryptophan zwitterion ⇌ L-serine + (1S,2R)-1-C-(indol-3-yl)glycerol 3-phosphate(2-)  (intracellular)
   Genes: A1122_15120 or A1122_15125

2. (1S,2R)-1-C-(indol-3-yl)glycerol 3-phosphate D-glyceraldehyde-3-phosphate-lyase (MNXR5141_i), EC 4.1.2.8, 4.2.1.20
   indole + D-glyceraldehyde 3-phosphate ⇌ (1S,2R)-1-C-(indol-3-yl)glycerol 3-phosphate(2-)  (intracellular)
   Genes: A1122_15125

3. 1-(2-Carboxyphenylamino)-1-deoxy-D-ribulose-5-phosphate carboxy-lyase(cyclizing) (MNXR3091_i), EC 4.1.1.48
   H(+) + 1-(2-carboxylatophenylamino)-1-deoxy-D-ribulose 5-phosphate(3-) ⇌ CO(2) + H2O + (1S,2R)-1-C-(indol-3-yl)glycerol 3-phosphate(2-)  (intracellular)
   Genes: A1122_15115

4. prephenate hydro-lyase (decarboxylating; phenylpyruvate-forming) (MNXR4404_i), EC 1.3.1.12, 4.2.1.51, 4.2.1.91
   H(+) + prephenate ⇌ CO(2) + H2O + keto-phenylpyruvate  (intracellular)
   Genes: A1122_09215 or A1122_09565

5. L-arogenate hydro-lyase (decarboxylating; L-phenylalanine-forming) (MNXR8552_i), EC 4.2.1.51, 4.2.1.91
   H(+) + L-arogenate(1-) ⇌ CO(2) + H2O + L-phenylalanine  (intracellular)
   Genes: A1122_09215 or A1122_09565

6. Prephenate:NAD+ oxidoreductase(decarboxylating) (MNXR4402_i), EC 1.3.1.12, 1.3.1.43, 1.3.1.52
   prephenate + NAD(+) ⇌ NADH(2-) + CO(2) + 3-(4-hydroxyphenyl)pyruvate  (intracellular)
   Genes: A1122_09545

7. L-tyrosine:2-oxoglutarate aminotransferase (MNXR32524_i), EC 2.6.1.1, 2.6.1.5, 2.6.1.57, 2.6.1.9
   2-oxoglutarate + L-tyrosine zwitterion ⇌ 3-(4-hydroxyphenyl)pyruvate + L-glutamate  (intracellular)
   Genes: A1122_18165 or A1122_03530

8. Prephenate:NADP+ oxidoreductase(decarboxylating) (MNXR4403_i), EC 1.3.1.13, 1.3.1.43
   CO(2) + 3-(4-hydroxyphenyl)pyruvate + NADPH ⇌ NADP(+) + prephenate  (intracellular)
   Genes: A1122_09545

9. Shikimate:NADP+ 3-oxidoreductase (MNXR55917_i), EC 1.1.1.25, 1.1.1.282
   H(+) + NADPH + 3-Dehydroshikimate ⇌ NADP(+) + shikimate  (intracellular)
   Genes: A1122_03915 or A1122_17830

10. ATP:shikimate 3-phosphotransferase (MNXR4842_i), EC 2.7.1.71
   H(+) + 3-phosphoshikimate + ADP ⇌ ATP + shikimate  (intracellular)
   Genes: A1122_04390 or A1122_09900

11. Shikimate:pyrroloquinoline-quinone 3-oxidoreductase (MNXR59365_i), EC 1.1.5.8, 1.1.99.25
   3-Dehydroshikimate + pyrroloquinoline quinol(3-) ⇌ pyrroloquinoline quinone + shikimate  (intracellular)
   Genes: A1122_03915 or A1122_17830

12. shikimate:NAD+ 3-oxidoreductase (MNXR56274_i), EC 1.1.1.-, 1.1.1.25, 1.1.1.282
   H(+) + NADH(2-) + 3-Dehydroshikimate ⇌ shikimate + NAD(+)  (intracellular)
   Genes: A1122_03915 or A1122_17830

13. L-phenylalanine:NAD+ oxidoreductase (deaminating) (MNXR7121_i), EC 1.4.1.20, 1.4.1.9
   H2O + NAD(+) + L-phenylalanine ⇌ H(+) + NADH(2-) + NH4(+) + keto-phenylpyruvate  (intracellular)
   Genes: A1122_03530 or A1122_18165

14. chorismate pyruvate-lyase (amino-accepting; anthranilate-forming) (MNXR729_i), EC 4.1.3.27
   H(+) + anthranilate + H2O + pyruvate ⇌ NH4(+) + chorismate(2-)  (intracellular)
   Genes: A1122_15100 or A1122_15105

15. 5-O-(1-Carboxyvinyl)-3-phosphoshikimate phosphate-lyase (chorismate-forming) (MNXR1160_i), EC 4.2.3.5
   chorismate(2-) + phosphate ⇌ 5-O-(1-carboxylatovinyl)-3-phosphonatoshikimate  (intracellular)
   Genes: A1122_12290

16. Phosphoenolpyruvate:3-phosphoshikimate 5-O-(1-carboxyvinyl)-transferase (MNXR4464_i), EC 2.5.1.19
   3-phosphoshikimate + phosphoenolpyruvate ⇌ 5-O-(1-carboxylatovinyl)-3-phosphonatoshikimate + phosphate  (intracellular)
   Genes: A1122_19075

17. Chorismate pyruvate-lyase (amino-accepting) (MNXR32743_i), EC 4.1.3.27
   H(+) + anthranilate + pyruvate + L-glutamate ⇌ chorismate(2-) + L-glutamine zwitterion  (intracellular)
   Genes: A1122_15100 or A1122_15105

18. Chorismate pyruvatemutase (MNXR1159_i), EC 5.4.99.5
   chorismate(2-) ⇌ prephenate  (intracellular)
   Genes: A1122_09545 or A1122_09565 or A1122_18885

19. L-arogenate:2-oxoglutarate aminotransferase (MNXR8691_i), EC 2.6.1.57, 2.6.1.78
   oxaloacetate + L-arogenate(1-) ⇌ L-aspartate(1-) + prephenate  (intracellular)
   Genes: A1122_03530

20. L-arogenate:2-oxoglutarate aminotransferase (MNXR33976_i), EC 2.6.1.79
   2-oxoglutarate + L-arogenate(1-) ⇌ prephenate + L-glutamate  (intracellular)
   Genes: A1122_03530

21. L-Phenylalanine:2-oxoglutarate aminotransferase (MNXR32168_i), EC 2.6.1.1, 2.6.1.24, 2.6.1.42, 2.6.1.5, 2.6.1.57, 2.6.1.58, 2.6.1.60, 2.6.1.7, 2.6.1.9
   2-oxoglutarate + L-phenylalanine ⇌ keto-phenylpyruvate + L-glutamate  (intracellular)
   Genes: A1122_03530 or A1122_18165

22. L-Phenylalanine:oxygen oxidoreductase (deaminating) (MNXR10200_i), EC 1.4.3.2
   H2O + dioxygen + L-phenylalanine ⇌ NH4(+) + keto-phenylpyruvate + hydrogen peroxide  (intracellular)
   Genes: A1122_03530 or A1122_18165

23. L-Tyrosine:oxygen oxidoreductase (deaminating) (MNXR14134_i), EC 1.4.3.2
   H(+) + H2O + dioxygen + L-tyrosine zwitterion ⇌ H(+) + NH4(+) + 3-(4-hydroxyphenyl)pyruvate + hydrogen peroxide  (intracellular)
   Genes: A1122_03530 or A1122_18165

24. L-tyrosine:pyruvate aminotransferase (MNXR18726_i), EC 2.6.1.58
   pyruvate + L-tyrosine zwitterion ⇌ 3-(4-hydroxyphenyl)pyruvate + L-alanine zwitterion  (intracellular)
   Genes: A1122_03530 or A1122_18165

25. L-phenylalanine:pyruvate aminotransferase (MNXR8072_i), EC 2.6.1.58
   pyruvate + L-phenylalanine ⇌ keto-phenylpyruvate + L-alanine zwitterion  (intracellular)
   Genes: A1122_03530 or A1122_18165

26. L-serine hydro-lyase (adding indole; L-tryptophan-forming) (MNXR5140_i), EC 4.2.1.122, 4.2.1.20
   H2O + L-tryptophan zwitterion ⇌ indole + L-serine  (intracellular)
   Genes: A1122_15120 or A1122_15125

27. Phosphoenolpyruvate:D-erythrose-4-phosphate C-(1-carboxyvinyl)transferase (phosphate hydrolysing, 2-carboxy-2-oxoethyl-forming) (MNXR1486_i), EC 2.5.1.54, 4.1.2.15
   H2O + D-erythrose 4-phosphate(2-) + phosphoenolpyruvate ⇌ 7-phospho-2-dehydro-3-deoxy-D-arabino-heptonate + phosphate  (intracellular)
   Genes: A1122_09540 or A1122_14085 or A1122_19515

28. 2-Dehydro-3-deoxy-D-arabino-heptonate 7-phosphate phosphate-lyase (cyclyzing) (MNXR1594_i), EC 4.2.3.4, 4.6.1.3
   (-)-3-dehydroquinate + phosphate ⇌ 7-phospho-2-dehydro-3-deoxy-D-arabino-heptonate  (intracellular)
   Genes: A1122_04385

29. N-(5-Phospho-D-ribosyl)anthranilate:pyrophosphate phosphoribosyl-transferase (MNXR55047_i), EC 2.4.2.18
   anthranilate + 5-phosphoribosyl diphosphate ⇌ diphosphate(3-) + N-(5-phosphonato-beta-D-ribosyl)anthranilate  (intracellular)
   Genes: A1122_15110

30. N-(5-Phospho-beta-D-ribosyl)anthranilate ketol-isomerase (MNXR4422_i), EC 5.3.1.24
   N-(5-phosphonato-beta-D-ribosyl)anthranilate ⇌ 1-(2-carboxylatophenylamino)-1-deoxy-D-ribulose 5-phosphate(3-)  (intracellular)
   Genes: A1122_15115

31. 3-Dehydroquinate hydro-lyase (MNXR55233_i), EC 4.2.1.10
   H2O + 3-Dehydroshikimate ⇌ (-)-3-dehydroquinate  (intracellular)
   Genes: A1122_07725

Genes: A1122_15120, A1122_15125, A1122_18165, A1122_03530, A1122_09540, A1122_14085, A1122_19515, A1122_12290, A1122_15115, A1122_15110, A1122_15100, A1122_15105, A1122_09545, A1122_09565, A1122_18885, A1122_09215, A1122_19075, A1122_04390, A1122_09900, A1122_03915, A1122_17830, A1122_07725, A1122_04385